A KEGG organism pathway
Organism: Flavobacterium pectinovorum (Prokaryotes > Bacteria > Bacteroidota > Flavobacterium) (part 7 of 7)
Derived from the reference map by orthology, which does not show that the pathway is active here.

Further reactions:
- 3'-Phosphoadenylyl sulfate <=> Adenylyl sulfate. 3'-Phosphoadenylyl sulfate + H2O <=> Adenylyl sulfate + Orthophosphate (R00508, EC 3.1.3.7). Catalysed by bifunctional oligoribonuclease and PAP phosphatase NrnA: Q1W71_24740.
- D-Galactose <=> D-Tagatose (R13545, EC 5.3.1.4). Catalysed by L-arabinose isomerase: araA.
- Arabinan <=> L-Arabinose. Arabinan + H2O <=> Arabinan + L-Arabinose (R01762, EC 3.2.1.55). Catalysed by alpha-L-arabinofuranosidase: Q1W71_17820.
- Lactose <=> alpha-D-Glucose + D-Galactose. Lactose + H2O <=> alpha-D-Glucose + D-Galactose (R01678, EC 3.2.1.23). Catalysed by beta-galactosidase: galA (Q1W71_02085), Q1W71_06460, Q1W71_07775, Q1W71_07835, Q1W71_07915, Q1W71_14435, Q1W71_14565, galB (Q1W71_16240), Q1W71_22740.
- Raffinose <=> Sucrose. Raffinose + H2O <=> D-Galactose + Sucrose (R01103, EC 3.2.1.22). Catalysed by alpha-galactosidase: Q1W71_03675, Q1W71_07770, Q1W71_10835.
- Raffinose <=> Melibiose. Raffinose + H2O <=> Melibiose + D-Fructose (R02410, EC 3.2.1.26). Catalysed by beta-fructofuranosidase: Q1W71_08010.
- Melibiose <=> D-Glucose. Melibiose + H2O <=> D-Galactose + D-Glucose (R01101, EC 3.2.1.22). Catalysed by alpha-galactosidase: Q1W71_03675, Q1W71_07770, Q1W71_10835.
- Stachyose <=> D-Gal alpha 1->6D-Gal alpha 1->6D-Glucose. Stachyose + H2O <=> D-Gal alpha 1->6D-Gal alpha 1->6D-Glucose + D-Fructose (R03635, EC 3.2.1.26). Catalysed by beta-fructofuranosidase: Q1W71_08010.
- D-Gal alpha 1->6D-Gal alpha 1->6D-Glucose <=> D-Galactose. D-Gal alpha 1->6D-Gal alpha 1->6D-Glucose + H2O <=> D-Galactose + Melibiose (R05549, EC 3.2.1.22). Catalysed by alpha-galactosidase: Q1W71_03675, Q1W71_07770, Q1W71_10835.
- Raffinose <=> Stachyose. Stachyose + H2O <=> Raffinose + D-Galactose (R03634, EC 3.2.1.22). Catalysed by alpha-galactosidase: Q1W71_03675, Q1W71_07770, Q1W71_10835.
- sn-Glycerol 3-phosphate <=> Glycerone phosphate. sn-Glycerol 3-phosphate + NAD+ <=> Glycerone phosphate + NADH + H+ (R00842, EC 1.1.1.94). Catalysed by glycerol-3-phosphate dehydrogenase (NAD(P)+): Q1W71_16160.
- sn-Glycerol 3-phosphate <=> Glycerone phosphate. sn-Glycerol 3-phosphate + NADP+ <=> Glycerone phosphate + NADPH + H+ (R00844, EC 1.1.1.94). Catalysed by glycerol-3-phosphate dehydrogenase (NAD(P)+): Q1W71_16160.
- sn-Glycerol 3-phosphate <=> Glycerone phosphate. sn-Glycerol 3-phosphate + FAD <=> Glycerone phosphate + FADH2 (R00848, EC 1.1.5.3). Catalysed by glycerol-3-phosphate dehydrogenase: Q1W71_10485.
- 1-Organyl-2-lyso-sn-glycero-3-phosphocholine <=> 1-Radyl-2-acyl-sn-glycero-3-phosphocholine. 1-Radyl-2-acyl-sn-glycero-3-phosphocholine + H2O <=> 1-Organyl-2-lyso-sn-glycero-3-phosphocholine + Carboxylate (R07387, EC 3.1.1.4). Catalysed by phospholipase A1/A2: Q1W71_09035.
- 1,2-Diacyl-sn-glycerol <=> Phosphatidate. ATP + 1,2-Diacyl-sn-glycerol <=> ADP + Phosphatidate (R02240, EC 2.7.1.107). Catalysed by diacylglycerol kinase (ATP): Q1W71_23455.
- N-Acetyl-D-glucosamine 6-phosphate <=> N-Acetylmuramic acid 6-phosphate. (R)-Lactate + N-Acetyl-D-glucosamine 6-phosphate <=> N-Acetylmuramic acid 6-phosphate + H2O (R08555, EC 4.2.1.126). Catalysed by N-acetylmuramic acid 6-phosphate etherase: murQ (Q1W71_00505).
- 1-Aminocyclopropane-1-carboxylate <=> 2-Oxobutanoate. 1-Aminocyclopropane-1-carboxylate + H2O <=> 2-Oxobutanoate + Ammonia (R00997, EC 3.5.99.7). Catalysed by 1-aminocyclopropane-1-carboxylate deaminase: Q1W71_22260.
- Phytic acid <=> D-myo-Inositol 1,2,4,5,6-pentakisphosphate. Phytic acid + H2O <=> D-myo-Inositol 1,2,4,5,6-pentakisphosphate + Orthophosphate (R03371, EC 3.1.3.8). Catalysed by 3-phytase: Q1W71_19110.
- Lactosylceramide <=> Globotriaosylceramide. H2O + Globotriaosylceramide <=> D-Galactose + Lactosylceramide (R05961, EC 3.2.1.22). Catalysed by alpha-galactosidase: Q1W71_03675, Q1W71_07770, Q1W71_10835.
- Globotriaosylceramide <=> Globoside. H2O + Globoside <=> N-Acetyl-D-galactosamine + Globotriaosylceramide (R05963, EC 3.2.1.52). Catalysed by hexosaminidase: Q1W71_08765, Q1W71_15675, Q1W71_22745.
- GM3 <=> GM2. GM2 + H2O <=> GM3 + N-Acetyl-D-galactosamine (R06004, EC 3.2.1.52). Catalysed by hexosaminidase: Q1W71_08765, Q1W71_15675, Q1W71_22745.
- Pectate <=> 4-(4-Deoxy-alpha-D-gluc-4-enuronosyl)-D-galacturonate. Pectate <=> 4-(4-Deoxy-alpha-D-gluc-4-enuronosyl)-D-galacturonate + Pectate (R02361, EC 4.2.2.2). Catalysed by pectate lyase: Q1W71_00875.
- 5-Dehydro-4-deoxy-D-glucuronate <=> (4S)-4,6-Dihydroxy-2,5-dioxohexanoate (R04383, EC 5.3.1.17). Catalysed by 4-deoxy-L-threo-5-hexosulose-uronate ketol-isomerase: kduI (Q1W71_06810).
- 4-Deoxy-L-threo-hex-4-enopyranuronate <=> 5-Dehydro-4-deoxy-D-glucuronate (R13196, EC 4.2.99.25). Catalysed by unsaturated pyranuronate lyase: Q1W71_23905.
- D-Glucose 6-phosphate <=> D-Fructose 6-phosphate (R00771, EC 5.3.1.9). Catalysed by glucose-6-phosphate isomerase: pgi.
- Lactosylceramide <=> Glucosylceramide. Lactosylceramide + H2O <=> Glucosylceramide + D-Galactose (R03355, EC 3.2.1.23). Catalysed by beta-galactosidase: galA, Q1W71_06460, Q1W71_07775, Q1W71_07835, Q1W71_07915, Q1W71_14435, Q1W71_14565, galB, Q1W71_22740.
- Lactosylceramide sulfate <=> Gangliotriaosylceramide-II3 sulfate. Gangliotriaosylceramide-II3 sulfate + H2O <=> Lactosylceramide sulfate + N-Acetyl-D-galactosamine (R12963, EC 3.2.1.52). Catalysed by hexosaminidase: Q1W71_08765, Q1W71_15675, Q1W71_22745.
- Glutathione <=> Cys-Gly. Glutathione + H2O <=> Cys-Gly + L-Glutamate (R00494, EC 3.4.19.13). Catalysed by gamma-glutamyltranspeptidase / glutathione hydrolase: ggt (Q1W71_08480).
- Cys-Gly <=> Glycine + L-Cysteine. Cys-Gly + H2O <=> L-Cysteine + Glycine (R00899, EC 3.4.11.2, 3.4.13.-). Catalysed by aminopeptidase N: Q1W71_04345, Q1W71_18995; dipeptidase D: Q1W71_00055.
- Glutathione <=> (5-L-Glutamyl)-L-amino acid. Glutathione + L-Amino acid <=> Cys-Gly + (5-L-Glutamyl)-L-amino acid (R01262, EC 2.3.2.2). Catalysed by gamma-glutamyltranspeptidase / glutathione hydrolase: ggt.
- R-S-Glutathione <=> R-S-Cysteinylglycine. R-S-Glutathione + H2O <=> R-S-Cysteinylglycine + L-Glutamate (R03916, EC 2.3.2.2). Catalysed by gamma-glutamyltranspeptidase / glutathione hydrolase: ggt.
- R-S-Cysteinylglycine <=> S-Substituted L-cysteine. R-S-Cysteinylglycine + H2O <=> S-Substituted L-cysteine + Glycine (R04951, EC 3.4.11.2, 3.4.13.-). Catalysed by aminopeptidase N: Q1W71_04345, Q1W71_18995; dipeptidase D: Q1W71_00055.
- Glutathione disulfide <=> Glutathione. Hydrogen peroxide + 2 Glutathione <=> Glutathione disulfide + 2 H2O (R00274, EC 1.11.1.9). Catalysed by glutathione peroxidase: Q1W71_05180.
- L-Fucono-1,5-lactone <=> L-Fuconate. L-Fucono-1,5-lactone + H2O <=> L-Fuconate (R10689, EC 3.1.1.120). Catalysed by L-fucono-1,5-lactonase: Q1W71_14625.
- Nitroalkane <=> Nitrite. Ethylnitronate + Oxygen + Reduced FMN <=> Acetaldehyde + Nitrite + FMN + H2O (R00025, EC 1.13.12.16). Catalysed by nitronate monooxygenase: Q1W71_02815.
- Peptide <=> L-Proline. Peptide + H2O <=> L-Proline + Peptide (R00135, EC 3.4.11.5). Catalysed by proline iminopeptidase: Q1W71_15345, Q1W71_15780, Q1W71_22685.
- 4-Hydroxy-2-oxoglutarate <=> Glyoxylate. 4-Hydroxy-2-oxoglutarate <=> Pyruvate + Glyoxylate (R00470, EC 4.1.3.42). Catalysed by 2-dehydro-3-deoxyphosphogluconate aldolase / (4S)-4-hydroxy-2-oxoglutarate aldolase: Q1W71_06790, Q1W71_15655.
- L-Asparagine <=> L-Aspartate. L-Asparagine + H2O <=> L-Aspartate + Ammonia (R00485, EC 3.5.1.1). Catalysed by L-asparaginase: Q1W71_18600.
- L-Asparagine <=> L-Aspartate. ATP + L-Aspartate + L-Glutamine + H2O <=> AMP + Diphosphate + L-Asparagine + L-Glutamate (R00578, EC 6.3.5.4). Catalysed by asparagine synthase (glutamine-hydrolysing): asnB (Q1W71_24220), asnB (Q1W71_24225).
- ITP <=> IMP. ITP + H2O <=> IMP + Diphosphate (R00720, EC 3.6.1.66). Catalysed by XTP/dITP diphosphohydrolase: Q1W71_00075.
- ITP <=> IDP. ATP + IDP <=> ADP + ITP (R00722, EC 2.7.4.6). Catalysed by nucleoside-diphosphate kinase: Q1W71_10975.
- Ethanol <=> Acetaldehyde. Ethanol + NADP+ <=> Acetaldehyde + NADPH + H+ (R00746, EC 1.1.1.2). Catalysed by alcohol dehydrogenase (NADP+): Q1W71_02110.
- Sucrose 6'-phosphate <=> UDP-glucose. UDP-glucose + D-Fructose 6-phosphate <=> UDP + Sucrose 6'-phosphate (R00766, EC 2.4.1.14). Catalysed by sucrose-phosphate synthase: Q1W71_05810.
- Dolichyl phosphate D-mannose <=> GDP-mannose + Dolichyl phosphate. GDP-mannose + Dolichyl phosphate <=> GDP + Dolichyl phosphate D-mannose (R01009, EC 2.4.1.83). Catalysed by dolichol-phosphate mannosyltransferase: Q1W71_15150.
- O-Acetyl-L-homoserine <=> L-Homocysteine. O-Acetyl-L-homoserine + Hydrogen sulfide <=> L-Homocysteine + Acetate (R01287, EC 2.5.1.49). Catalysed by O-acetylhomoserine (thiol)-lyase: Q1W71_08445, Q1W71_19715.
- 2-Oxosuccinamate <=> Oxaloacetate. 2-Oxosuccinamate + H2O <=> Oxaloacetate + Ammonia (R00348, EC 3.5.1.3). Catalysed by omega-amidase: Q1W71_15625.
- 1,4-beta-D-Xylan <=> D-Xylose. D-Xylose + 1,4-beta-D-Xylan <=> 1,4-beta-D-Xylan + H2O (R01433, EC 3.2.1.37). Catalysed by xylan 1,4-beta-xylosidase: Q1W71_08210, Q1W71_16220.
- D-Xylose <=> D-Xylonolactone. D-Xylose + NAD+ <=> D-Xylonolactone + NADH + H+ (R01429, EC 1.1.1.121, 1.1.1.175). Catalysed by D-xylose 1-dehydrogenase (NADP+, D-xylono-1,5-lactone-forming): Q1W71_03840, Q1W71_07710.
- D-Xylose <=> D-Xylonolactone. D-Xylose + NADP+ <=> D-Xylonolactone + NADPH + H+ (R01430, EC 1.1.1.179). Catalysed by D-xylose 1-dehydrogenase (NADP+, D-xylono-1,5-lactone-forming): Q1W71_03840, Q1W71_07710.
- D-Xylose <=> D-Xylulose (R01432, EC 5.3.1.5). Catalysed by xylose isomerase: xylA.
- Cob(I)alamin <=> Cobamide coenzyme. ATP + Cob(I)alamin <=> Triphosphate + Cobamide coenzyme (R01492, EC 2.5.1.17). Catalysed by cob(I)alamin adenosyltransferase: Q1W71_11180.
- Deoxycytidine <=> dCMP. dCMP + H2O <=> Deoxycytidine + Orthophosphate (R01664, EC 3.1.3.5). Catalysed by 5'-nucleotidase: Q1W71_01640; 5'/3'-nucleotidase: surE.
- Deoxycytidine <=> dCMP. ATP + Deoxycytidine <=> ADP + dCMP (R01666, EC 2.7.1.74). Catalysed by deoxyadenosine/deoxycytidine kinase: Q1W71_19675.
- Pyridoxal <=> Pyridoxamine. Pyridoxamine + H2O + Oxygen <=> Pyridoxal + Ammonia + Hydrogen peroxide (R01710, EC 1.4.3.5). Catalysed by pyridoxamine 5'-phosphate oxidase: pdxH.
- Pyridoxal <=> Pyridoxine. Pyridoxine + Oxygen <=> Pyridoxal + Hydrogen peroxide (R01711, EC 1.4.3.5). Catalysed by pyridoxamine 5'-phosphate oxidase: pdxH.
- (R)-S-Lactoylglutathione <=> (R)-Lactate. (R)-S-Lactoylglutathione + H2O <=> Glutathione + (R)-Lactate (R01736, EC 3.1.2.6). Catalysed by hydroxyacylglutathione hydrolase: Q1W71_10470.
- O-Acetyl-L-homoserine <=> L-Homocysteine. O-Acetyl-L-homoserine + Thiosulfate + Thioredoxin + H+ <=> L-Homocysteine + Sulfite + Thioredoxin disulfide + Acetate (R02026). Catalysed by O-acetylhomoserine (thiol)-lyase: Q1W71_08445, Q1W71_19715.
- Imidazole-4-acetaldehyde <=> Imidazole-4-acetate. Imidazole-4-acetaldehyde + NAD+ + H2O <=> Imidazole-4-acetate + NADH + H+ (R04065, EC 1.2.1.3). Catalysed by aldehyde dehydrogenase (NAD+): Q1W71_09695, Q1W71_20420.
- Arachidonate <=> Phosphatidylcholine. Phosphatidylcholine + H2O <=> 1-Acyl-sn-glycero-3-phosphocholine + Arachidonate (R01317, EC 3.1.1.4). Catalysed by phospholipase A1/A2: Q1W71_09035.
- Nicotinamide-beta-riboside <=> Nicotinamide D-ribonucleotide. Nicotinamide D-ribonucleotide + H2O <=> Nicotinamide-beta-riboside + Orthophosphate (R02323, EC 3.1.3.5). Catalysed by 5'-nucleotidase: Q1W71_01640; 5'/3'-nucleotidase: surE.
- Nicotinamide D-ribonucleotide <=> NAD+. ATP + Nicotinamide D-ribonucleotide <=> Diphosphate + NAD+ (R00137, EC 2.7.7.18). Catalysed by nicotinate-nucleotide adenylyltransferase: nadD.
- Nicotinamide D-ribonucleotide <=> Nicotinamide. Nicotinamide D-ribonucleotide + Diphosphate <=> Nicotinamide + 5-Phospho-alpha-D-ribose 1-diphosphate (R01271, EC 2.4.2.12). Catalysed by nicotinamide phosphoribosyltransferase: Q1W71_16080.
- Nicotinamide D-ribonucleotide <=> Nicotinate D-ribonucleotide. Nicotinamide D-ribonucleotide + H2O <=> Nicotinate D-ribonucleotide + Ammonia (R02322, EC 3.5.1.42). Catalysed by nicotinamide-nucleotide amidase: Q1W71_02400.
- L-Rhamnose <=> L-Rhamnulose (R02437, EC 5.3.1.14). Catalysed by L-rhamnose isomerase / sugar isomerase: Q1W71_06580.
- Deoxycytidine <=> Deoxyuridine. Deoxycytidine + H2O <=> Deoxyuridine + Ammonia (R02485, EC 3.5.4.5). Catalysed by cytidine deaminase: cdd.
- Deoxyuridine <=> dUMP. ATP + Deoxyuridine <=> ADP + dUMP (R02099, EC 2.7.1.21). Catalysed by thymidine kinase: Q1W71_15310.
- Deoxyuridine <=> dUMP. dUMP + H2O <=> Deoxyuridine + Orthophosphate (R02102, EC 3.1.3.5). Catalysed by 5'-nucleotidase: Q1W71_01640; 5'/3'-nucleotidase: surE.
- Deoxyuridine <=> Uracil. Deoxyuridine + Orthophosphate <=> Uracil + 2-Deoxy-D-ribose 1-phosphate (R02484, EC 2.4.2.3). Catalysed by uridine phosphorylase: Q1W71_04795.
- beta-D-Fructose 6-phosphate <=> alpha-D-Glucose 6-phosphate. alpha-D-Glucose 6-phosphate <=> beta-D-Fructose 6-phosphate (R02740, EC 5.3.1.9). Catalysed by glucose-6-phosphate isomerase: pgi.
- 2-Deoxy-D-ribose 5-phosphate <=> D-Glyceraldehyde 3-phosphate. 2-Deoxy-D-ribose 5-phosphate <=> D-Glyceraldehyde 3-phosphate + Acetaldehyde (R01066, EC 4.1.2.4). Catalysed by deoxyribose-phosphate aldolase: deoC (Q1W71_20550).
- 3-Oxoacyl-[acyl-carrier protein] <=> (3R)-3-Hydroxyacyl-[acyl-carrier protein]. (3R)-3-Hydroxyacyl-[acyl-carrier protein] + NADP+ <=> 3-Oxoacyl-[acyl-carrier protein] + NADPH + H+ (R02767, EC 1.1.1.100). Catalysed by 3-oxoacyl-[acyl-carrier protein] reductase: fabG, Q1W71_05505, Q1W71_05515, Q1W71_05830.
- (3R)-3-Hydroxyacyl-[acyl-carrier protein] <=> trans-2,3-Dehydroacyl-[acyl-carrier protein]. (3R)-3-Hydroxyacyl-[acyl-carrier protein] <=> trans-2,3-Dehydroacyl-[acyl-carrier protein] + H2O (R10208, EC 4.2.1.59). Catalysed by 3-hydroxyacyl-[acyl-carrier-protein] dehydratase: Q1W71_05885, Q1W71_17625; UDP-3-O-[3-hydroxymyristoyl] N-acetylglucosamine deacetylase / 3-hydroxyacyl-[acyl-carrier-protein] dehydratase: Q1W71_04460.
- UDP-N-acetylmuramoyl-L-alanine <=> UDP-N-acetylmuramoyl-L-alanyl-D-glutamate. ATP + UDP-N-acetylmuramoyl-L-alanine + D-Glutamate <=> ADP + Orthophosphate + UDP-N-acetylmuramoyl-L-alanyl-D-glutamate (R02783, EC 6.3.2.9). Catalysed by UDP-N-acetylmuramoylalanine--D-glutamate ligase: murD (Q1W71_21285).
- UDP-N-acetylmuramoyl-L-alanyl-gamma-D-glutamyl-L-lysine <=> UDPMurNAc(oyl-L-Ala-D-gamma-Glu-L-Lys-D-Ala-D-Ala). ATP + UDP-N-acetylmuramoyl-L-alanyl-gamma-D-glutamyl-L-lysine + D-Alanyl-D-alanine <=> ADP + Orthophosphate + UDPMurNAc(oyl-L-Ala-D-gamma-Glu-L-Lys-D-Ala-D-Ala) (R04573, EC 6.3.2.10). Catalysed by Alr-MurF fusion protein: Q1W71_18855; UDP-N-acetylmuramoyl-tripeptide--D-alanyl-D-alanine ligase: murF.
- UDPMurNAc(oyl-L-Ala-D-gamma-Glu-L-Lys-D-Ala-D-Ala) <=> MurAc(oyl-L-Ala-D-gamma-Glu-L-Lys-D-Ala-D-Ala)-diphospho-undecaprenol. UDPMurNAc(oyl-L-Ala-D-gamma-Glu-L-Lys-D-Ala-D-Ala) + di-trans,poly-cis-Undecaprenyl phosphate <=> UMP + MurAc(oyl-L-Ala-D-gamma-Glu-L-Lys-D-Ala-D-Ala)-diphospho-undecaprenol (R05629, EC 2.7.8.13). Catalysed by phospho-N-acetylmuramoyl-pentapeptide-transferase: mraY.
- MurAc(oyl-L-Ala-D-gamma-Glu-L-Lys-D-Ala-D-Ala)-diphospho-undecaprenol <=> Undecaprenyl-diphospho-N-acetylmuramoyl-(N-acetylglucosamine)-L-alanyl-gamma-D-glutamyl-L-lysyl-D-alanyl-D-alanine. MurAc(oyl-L-Ala-D-gamma-Glu-L-Lys-D-Ala-D-Ala)-diphospho-undecaprenol + UDP-N-acetyl-alpha-D-glucosamine <=> Undecaprenyl-diphospho-N-acetylmuramoyl-(N-acetylglucosamine)-L-alanyl-gamma-D-glutamyl-L-lysyl-D-alanyl-D-alanine + UDP (R05662, EC 2.4.1.227). Catalysed by UDP-N-acetylglucosamine--N-acetylmuramyl-(pentapeptide) pyrophosphoryl-undecaprenol N-acetylglucosamine transferase: murG.
- XTP <=> Xanthosine 5'-phosphate. XTP + H2O <=> Xanthosine 5'-phosphate + Diphosphate (R02720, EC 3.6.1.66). Catalysed by XTP/dITP diphosphohydrolase: Q1W71_00075.
- Pantetheine <=> Pantetheine 4'-phosphate. ATP + Pantetheine <=> ADP + Pantetheine 4'-phosphate (R02971, EC 2.7.1.33). Catalysed by type III pantothenate kinase: Q1W71_19325.
- Leukotriene B4 <=> Leukotriene A4. Leukotriene A4 + H2O <=> Leukotriene B4 (R03057, EC 3.3.2.6). Catalysed by leukotriene-A4 hydrolase: Q1W71_20020.
- UDP-N-acetylmuramoyl-L-alanine <=> UDP-N-acetylmuramate. ATP + UDP-N-acetylmuramate + L-Alanine <=> ADP + Orthophosphate + UDP-N-acetylmuramoyl-L-alanine (R03193, EC 6.3.2.8). Catalysed by UDP-N-acetylmuramate--alanine ligase: murC (Q1W71_21300).
- 4-Trimethylammoniobutanal <=> 4-Trimethylammoniobutanoate. 4-Trimethylammoniobutanal + NAD+ + H2O <=> 4-Trimethylammoniobutanoate + NADH + H+ (R03283, EC 1.2.1.3). Catalysed by aldehyde dehydrogenase (NAD+): Q1W71_09695, Q1W71_20420.
- 3'-AMP <=> Adenosine. 3'-AMP + H2O <=> Adenosine + Orthophosphate (R01562, EC 3.1.3.6). Catalysed by 5'/3'-nucleotidase: surE.
- 3'-UMP <=> Uridine. 3'-UMP + H2O <=> Uridine + Orthophosphate (R01877, EC 3.1.3.6). Catalysed by 5'/3'-nucleotidase: surE.
- Carbamate <=> Carbamoyl phosphate. ATP + Carbamate <=> ADP + Carbamoyl phosphate (R01395, EC 6.3.5.5). Catalysed by carbamoyl-phosphate synthase large subunit: carB; carbamoyl-phosphate synthase small subunit: carA.
- D-Allose 6-phosphate <=> D-Allulose 6-phosphate (R09030, EC 5.3.1.6). Catalysed by ribose 5-phosphate isomerase B: rpiB.
- L-Selenocysteine <=> L-Alanine + Hydrogen selenide. L-Selenocysteine + Reduced acceptor <=> Hydrogen selenide + L-Alanine + Acceptor (R03599, EC 4.4.1.16). Catalysed by cysteine desulfurase / selenocysteine lyase: Q1W71_18120.
- Linoleate <=> Phosphatidylcholine. Phosphatidylcholine + H2O <=> 1-Acyl-sn-glycero-3-phosphocholine + Linoleate (R07064, EC 3.1.1.4). Catalysed by phospholipase A1/A2: Q1W71_09035.
- Glutaminyl-tRNA <=> L-Glutamine. ATP + L-Glutamine + tRNA(Gln) <=> AMP + Diphosphate + Glutaminyl-tRNA (R03652, EC 6.1.1.18). Catalysed by glutaminyl-tRNA synthetase: Q1W71_17290.
- Phylloquinone <=> Phylloquinol. Phylloquinone + NADH + H+ <=> Phylloquinol + NAD+ (R03816, EC 1.6.5.2). Catalysed by NAD(P)H dehydrogenase (quinone): Q1W71_08635, Q1W71_09590, Q1W71_22345; NAD(P)H dehydrogenase (quinone): Q1W71_07305.
- 3'-CMP <=> Cytidine. 3'-CMP + H2O <=> Cytidine + Orthophosphate (R02370, EC 3.1.3.6). Catalysed by 5'/3'-nucleotidase: surE.
- Globoside <=> alpha-D-Galactosyl-(1->4)-beta-D-galactosyl-(1->4)-beta-D-glucosyl-(1<->1)-ceramide. alpha-D-Galactosyl-(1->4)-beta-D-galactosyl-(1->4)-beta-D-glucosyl-(1<->1)-ceramide + N-Acetyl-D-galactosamine <=> Globoside + H2O (R04184, EC 3.2.1.52). Catalysed by hexosaminidase: Q1W71_08765, Q1W71_15675, Q1W71_22745.
- alpha-D-Galactosyl-(1->4)-beta-D-galactosyl-(1->4)-beta-D-glucosyl-(1<->1)-ceramide <=> Lactosylceramide. alpha-D-Galactosyl-(1->4)-beta-D-galactosyl-(1->4)-beta-D-glucosyl-(1<->1)-ceramide + H2O <=> D-Galactose + Lactosylceramide (R03618, EC 3.2.1.22). Catalysed by alpha-galactosidase: Q1W71_03675, Q1W71_07770, Q1W71_10835.
- N-Acetyl-D-galactosaminyl-(N-acetylneuraminyl)-D-galactosyl-D-glucosylceramide <=> GM3. N-Acetyl-D-galactosaminyl-(N-acetylneuraminyl)-D-galactosyl-D-glucosylceramide + H2O <=> GM3 + N-Acetyl-D-galactosamine (R04586, EC 3.2.1.52). Catalysed by hexosaminidase: Q1W71_08765, Q1W71_15675, Q1W71_22745.
- 5-Hydroxyindoleacetaldehyde <=> 5-Hydroxyindoleacetate. 5-Hydroxyindoleacetaldehyde + NAD+ + H2O <=> 5-Hydroxyindoleacetate + H+ + NADH (R04903, EC 1.2.1.3). Catalysed by aldehyde dehydrogenase (NAD+): Q1W71_09695, Q1W71_20420.
- L-Selenocystathionine <=> Selenohomocysteine. L-Selenocystathionine + H2O <=> Selenohomocysteine + Ammonia + Pyruvate (R04941, EC 4.4.1.13). Catalysed by cysteine-S-conjugate beta-lyase: Q1W71_15895; cysteine-S-conjugate beta-lyase: Q1W71_05540.
- Selenohomocysteine <=> L-Selenomethionine. Selenohomocysteine + 5-Methyltetrahydropteroyltri-L-glutamate <=> L-Selenomethionine + Tetrahydropteroyltri-L-glutamate (R09365, EC 2.1.1.13, 2.1.1.14). Catalysed by 5-methyltetrahydrofolate--homocysteine methyltransferase: metH; 5-methyltetrahydropteroyltriglutamate--homocysteine methyltransferase: metE, Q1W71_23280.
- L-Selenomethionine <=> Methaneselenol. L-Selenomethionine + H2O <=> Methaneselenol + Ammonia + 2-Oxobutanoate (R04770, EC 4.4.1.11). Catalysed by methionine-gamma-lyase: Q1W71_23585.
- L-Selenomethionine <=> Selenomethionyl-tRNA(Met). ATP + L-Selenomethionine + tRNA(Met) <=> AMP + Diphosphate + Selenomethionyl-tRNA(Met) (R04773, EC 6.1.1.10). Catalysed by methionyl-tRNA synthetase: metG (Q1W71_16650).
- D-Urobilinogen <=> Bilirubin beta-diglucuronide. Bilirubin beta-diglucuronide + 2 H2O + 3 Reduced acceptor <=> D-Urobilinogen + 2 D-Glucuronate + 3 Acceptor (R04979, EC 3.2.1.31). Catalysed by beta-glucuronidase: Q1W71_06465.
- GA2 <=> Lactosylceramide. GA2 + H2O <=> Lactosylceramide + N-Acetyl-D-galactosamine (R03492, EC 3.2.1.52). Catalysed by hexosaminidase: Q1W71_08765, Q1W71_15675, Q1W71_22745.
- Guanosine 3'-phosphate <=> Guanosine. Guanosine 3'-phosphate + H2O <=> Guanosine + Orthophosphate (R02148, EC 3.1.3.6). Catalysed by 5'/3'-nucleotidase: surE.
- trans-3-Chloroacrylic acid <=> trans-3-Chloroallyl aldehyde. trans-3-Chloroallyl aldehyde + H2O <=> trans-3-Chloroacrylic acid + 2 H+ (R05237, EC 1.2.1.3). Catalysed by aldehyde dehydrogenase (NAD+): Q1W71_09695, Q1W71_20420.
- cis-3-Chloroacrylic acid <=> cis-3-Chloroallyl aldehyde. cis-3-Chloroallyl aldehyde + H2O <=> cis-3-Chloroacrylic acid + 2 H+ (R05238, EC 1.2.1.3). Catalysed by aldehyde dehydrogenase (NAD+): Q1W71_09695, Q1W71_20420.
- Chloroacetic acid <=> Chloroacetaldehyde. Chloroacetaldehyde + NAD+ + H2O <=> Chloroacetic acid + NADH + H+ (R05286, EC 1.2.1.3). Catalysed by aldehyde dehydrogenase (NAD+): Q1W71_09695, Q1W71_20420.
- cis-2-Chloro-4-carboxymethylenebut-2-en-1,4-olide <=> 2-Chloromaleylacetate. cis-2-Chloro-4-carboxymethylenebut-2-en-1,4-olide + H2O <=> 2-Chloromaleylacetate (R05511, EC 3.1.1.45). Catalysed by carboxymethylenebutenolidase: Q1W71_02595.
- L-Allothreonine <=> Glycine. L-Allothreonine <=> Glycine + Acetaldehyde (R06171, EC 4.1.2.48). Catalysed by threonine aldolase: Q1W71_00810.
- (6Z,9Z,12Z)-Octadecatrienoic acid <=> Linoleate. Linoleate + 2 Reduced ferredoxin + Oxygen + 2 H+ <=> (6Z,9Z,12Z)-Octadecatrienoic acid + 2 Oxidized ferredoxin + 2 H2O (R07063, EC 1.14.19.46). Catalysed by sn-1 linoleoyl-lipid 6-desaturase: Q1W71_02660, Q1W71_21030.
- 1-(1-Alkenyl)-sn-glycero-3-phosphoethanolamine <=> O-1-Alk-1-enyl-2-acyl-sn-glycero-3-phosphoethanolamine. O-1-Alk-1-enyl-2-acyl-sn-glycero-3-phosphoethanolamine + H2O <=> 1-(1-Alkenyl)-sn-glycero-3-phosphoethanolamine + Carboxylate (R07379, EC 3.1.1.4). Catalysed by phospholipase A1/A2: Q1W71_09035.
- 4-Fluoromuconolactone <=> 2-Maleylacetate. 4-Fluoromuconolactone + H2O <=> 2-Maleylacetate + Hydrofluoric acid (R08121, EC 3.1.1.45). Catalysed by carboxymethylenebutenolidase: Q1W71_02595.
- Linamarin <=> Acetone cyanohydrin. Linamarin + H2O <=> Acetone cyanohydrin + beta-D-Glucose (R10040, EC 3.2.1.21). Catalysed by beta-glucosidase: bglX, Q1W71_02030, Q1W71_02045, xyl3A, Q1W71_08285, Q1W71_16215, Q1W71_16225, Q1W71_20085, Q1W71_20100, Q1W71_22760, Q1W71_23960; beta-glucosidase: Q1W71_10370.
- (S)-2-Aminobutanoate <=> 2-Oxobutanoate. (S)-2-Aminobutanoate + 2-Oxoglutarate <=> 2-Oxobutanoate + L-Glutamate (R10991, EC 2.6.1.42). Catalysed by branched-chain amino acid aminotransferase: Q1W71_09950, Q1W71_12675.
- H. pylori KDO2-lipid IVA <=> Stearoyl-KDO2-lipid IVA. Octadecanoyl-[acyl-carrier protein] + H. pylori KDO2-lipid IVA <=> Stearoyl-KDO2-lipid IVA + Acyl-carrier protein (R12193, EC 2.3.1.-). Catalysed by Kdo2-lipid IVA lauroyltransferase/acyltransferase: Q1W71_08460.
- Daidzin <=> Daidzein. Daidzin + H2O <=> Daidzein + beta-D-Glucose (R13051, EC 3.2.1.21). Catalysed by beta-glucosidase: bglX, Q1W71_02030, Q1W71_02045, xyl3A, Q1W71_08285, Q1W71_16215, Q1W71_16225, Q1W71_20085, Q1W71_20100, Q1W71_22760, Q1W71_23960; beta-glucosidase: Q1W71_10370.
- beta-L-Fucopyranose <=> L-Fucono-1,5-lactone. beta-L-Fucopyranose + NADP+ <=> L-Fucono-1,5-lactone + NADPH + H+ (R13105, EC 1.1.1.435). Catalysed by L-fucose dehydrogenase: Q1W71_14630.
- Acyl-[acyl-carrier protein] + Malonyl-[acyl-carrier protein] <=> 3-Oxoacyl-[acyl-carrier protein] + CO2 + Acyl-carrier protein (R02768, EC 2.3.1.179, 2.3.1.41). Catalysed by 3-oxoacyl-[acyl-carrier-protein] synthase I: Q1W71_05890, Q1W71_17655, Q1W71_17675, Q1W71_17745; 3-oxoacyl-[acyl-carrier-protein] synthase II: fabF.

Other genes on the map:
- Q1W71_00730: cbb3-type cytochrome c oxidase N-terminal domain-containing protein [K00406]
- Q1W71_00725: CcoQ/FixQ family Cbb3-type cytochrome c oxidase assembly chaperone [K00407]
- atpB (Q1W71_17500): F0F1 ATP synthase subunit A [K02108]
- Q1W71_17510: F0F1 ATP synthase subunit B [K02109]
- atpE (Q1W71_17505): ATP synthase F0 subunit C [K02110]
- atpA (Q1W71_17520): F0F1 ATP synthase subunit alpha [K02111; EC 7.1.2.2, 7.2.2.1]
- atpD (Q1W71_16435): F0F1 ATP synthase subunit beta [K02112; EC 7.1.2.2, 7.2.2.1]
- atpH (Q1W71_17515): ATP synthase F1 subunit delta [K02113]
- Q1W71_16430: F0F1 ATP synthase subunit epsilon [K02114]
- atpG (Q1W71_17525): ATP synthase F1 subunit gamma [K02115]
- Q1W71_20500: cbb3-type cytochrome c oxidase subunit I [K02274; EC 7.1.1.9]
- Q1W71_20495: cytochrome c oxidase subunit II [K02275; EC 7.1.1.9]
- Q1W71_20565: cytochrome c oxidase subunit 3 [K02276; EC 7.1.1.9]
- Q1W71_20570: cytochrome c oxidase subunit 3 [K02276; EC 7.1.1.9]
- Q1W71_20575: cytochrome C oxidase subunit IV family protein [K02277; EC 7.1.1.9]
- nagB (Q1W71_08770): glucosamine-6-phosphate deaminase [K02564; EC 3.5.99.6]
- nagB (Q1W71_22695): glucosamine-6-phosphate deaminase [K02564; EC 3.5.99.6]
- nagB (Q1W71_24810): glucosamine-6-phosphate deaminase [K02564; EC 3.5.99.6]
- Q1W71_21270: penicillin-binding protein [K03587; EC 3.4.16.4]
- mtgA (Q1W71_15505): monofunctional biosynthetic peptidoglycan transglycosylase [K03814; EC 2.4.99.28]
- Q1W71_04715: NAD(P)/FAD-dependent oxidoreductase [K03885; EC 1.6.5.9]
- Q1W71_16830: transglycosylase domain-containing protein [K05366; EC 2.4.99.28, 3.4.16.4]
- pbpC (Q1W71_19930): penicillin-binding protein 1C [K05367; EC 2.4.99.28]
- mrdA (Q1W71_19525): penicillin-binding protein 2 [K05515; EC 3.4.16.4]
- Q1W71_17025: c-type cytochrome [K08738]
- ccoN (Q1W71_00720): cytochrome-c oxidase, cbb3-type subunit I [K15862; EC 7.1.1.9]

Name of this pathway: Metabolic pathways - Flavobacterium pectinovorum
KEGG pathway fpec01100

Modules complete in this genome:
- Lysine biosynthesis, DAP aminotransferase pathway, aspartate => lysine (M00527)
- Serine biosynthesis, glycerate-3P => serine (M00020)
- Tryptophan biosynthesis, chorismate => tryptophan (M00023)
- C10-C20 isoprenoid biosynthesis, bacteria (M00364)
- Histidine biosynthesis, PRPP => histidine (M00026)
- Methionine degradation (M00035)
- De novo purine biosynthesis, PRPP + glutamine => IMP (M00048)
- Adenine ribonucleotide biosynthesis, IMP => ADP,ATP (M00049)
- Guanine ribonucleotide biosynthesis, IMP => GDP,GTP (M00050)
- Pyrimidine ribonucleotide biosynthesis, UMP => UDP/UTP,CDP/CTP (M00052)
- Cytochrome c oxidase, cbb3-type (M00156)
- Deoxyribonucleotide biosynthesis, ADP/GDP/CDP/UDP => dATP/dGTP/dCTP/dUTP (M00053)
- beta-Oxidation, acyl-CoA synthesis (M00086)
- CMP-KDO biosynthesis, ribulose-5P => CMP-KDO (M00063)
- Histidine degradation, histidine => N-formiminoglutamate => glutamate (M00045)
- NADH:quinone oxidoreductase, prokaryotes (M00144)
- Citrate cycle, first carbon oxidation, oxaloacetate => 2-oxoglutarate (M00010)
- Citrate cycle, second carbon oxidation, 2-oxoglutarate => oxaloacetate (M00011)
- Glyoxylate cycle (M00012)
- Glycolysis, core module involving three-carbon compounds (M00002)
- Gluconeogenesis, oxaloacetate => fructose-6P (M00003)
- PRPP biosynthesis, ribose-5P => PRPP (M00005)
- Pantothenate biosynthesis, valine/L-aspartate => pantothenate (M00119)
- Pentose phosphate pathway, non-oxidative phase, fructose-6P => ribose-5P (M00007)
- Citrate cycle (TCA cycle, Krebs cycle) (M00009)
- Proline biosynthesis, glutamate => proline (M00015)
- Threonine biosynthesis, aspartate => homoserine => threonine (M00018)
- Coenzyme A biosynthesis, pantothenate => CoA (M00120)
- Heme biosynthesis, plants and bacteria, glutamate => heme (M00121)
- Biotin biosynthesis, pimeloyl-ACP/CoA => biotin (M00123)
- Isoleucine biosynthesis, pyruvate => 2-oxobutanoate (M00535)
- Cytochrome c oxidase, prokaryotes (M00155)
- Glycine cleavage system (M00621)
- Galactose degradation, Leloir pathway, galactose => alpha-D-glucose-1P (M00632)
- Assimilatory nitrate reduction, nitrate => ammonia (M00531)
- UDP-Gal biosynthesis, Gal => UDP-Gal (M00554)
- Galacturonate degradation, bacteria, galacturonate => pyruvate + glyceraldehyde-3P (M00631)
- F-type ATPase, prokaryotes and chloroplasts (M00157)
- Phosphate acetyltransferase-acetate kinase pathway, acetyl-CoA => acetate (M00579)
- Leucine biosynthesis, 2-oxoisovalerate => 2-oxoisocaproate (M00432)
- Fatty acid biosynthesis, initiation (M00082)
- Fatty acid biosynthesis, elongation (M00083)
- CAM (Crassulacean acid metabolism), dark (M00168)
- Pyruvate oxidation, pyruvate => acetyl-CoA (M00307)
- Phosphatidylethanolamine (PE) biosynthesis, PA => PS => PE (M00093)
- dTDP-L-Rha biosynthesis, Glc-1P => dTDP-L-Rha (M00793)
- Glycogen biosynthesis, glucose-1P => glycogen/starch (M00854)
- Lipoic acid biosynthesis, plants and bacteria, octanoyl-ACP => dihydrolipoyl-E2/H (M00881)
- Proline degradation, proline => glutamate (M00970)
- Proline metabolism (M00972)
- GDP-L-Fuc biosynthesis, GDP-Man => GDP-L-Fuc (M01016)
- UDP-GalNAcA biosynthesis, UDP-GlcNAc => UDP-GalNAcA (M01036)
- Zeaxanthin biosynthesis, lycopene => beta-carotene => zeaxanthin (M01045)
- GDP-Man biosynthesis, Fru-6P => GDP-Man (M01000)
